Path2Models BMID000000141571: Lipopolysaccharide biosynthesis
Organism: Corynebacterium diphtheriae (strain HC02)
1 reaction and 2 genes.
The model assigns no subsystems; reactions are grouped by the KEGG pathway of their KEGG reaction, so a group may be only a fragment of its pathway. Arrows are two-way because the pipeline did not curate directions.

1. R05146, EC 2.3.1.-
   (KDO)2-(lauroyl)-lipid IVA + holo-[acyl-carrier protein] <-> a dodecanoyl-[acp] + (KDO)2-lipid IVA  (intracellular)
   Genes: CDHC02_1286 or MetaCyc_GI5N_1318_MONOMER

Genes: CDHC02_1286, MetaCyc_GI5N_1318_MONOMER